sucrose degradation VII (sucrose 3-dehydrogenase) in an organism or community that the file does not name
Subsystem of PJ (cumbof/muODE), a genome-scale metabolic model of an organism or community that the file does not name. It holds 3 reactions and 1 gene.

reaction | equation | compartment | EC | gene rule | PMID
rxn00547_c0: ATP:D-fructose 6-phosphotransferase | ATP + D-Fructose -> H+ + ADP + D-fructose-6-phosphate | cytosol | 2.7.1.1, 2.7.1.2 | CP102285_1_3831 | -
rxn15081_c0: ATP:D-fructose 6-phosphotransferase | ATP + D-Fructose -> H+ + ADP + 6-O-phosphonato-beta-D-fructofuranose | cytosol | 2.7.1.1, 2.7.1.2 | CP102285_1_3831 | -
rxn15435_c0: ATP:D-fructose 6-phosphotransferase | ATP + FRUCTOSE -> H+ + ADP + 6-O-phosphonato-beta-D-fructofuranose | cytosol | 2.7.1.1, 2.7.1.2 | CP102285_1_3831 | -